Pathway: Glycerophospholipid metabolism - Francisella tularensis subsp. tularensis WY96-3418
KEGG pathway ftw00564
Organism: Francisella tularensis subsp. tularensis WY96-3418 (Prokaryotes > Bacteria > other Gammaproteobacteria > Francisella)
The steps and any description are KEGG's general ones. This genome's genes are matched to them by orthology.
Class: Metabolism > Lipid metabolism

Phosphatidylethanolamine (PE) biosynthesis, PA => PS => PE (module M00093, complete in this genome):
(1) Phosphatidate => CDP-diacylglycerol. CTP + Phosphatidate <=> Diphosphate + CDP-diacylglycerol (R01799, EC 2.7.7.41). Catalysed by phosphatidate cytidylyltransferase: cdsA (FTW_1764).
(2) CDP-diacylglycerol => Phosphatidylserine. CDP-diacylglycerol + L-Serine <=> CMP + Phosphatidylserine (R01800, EC 2.7.8.8). Catalysed by CDP-diacylglycerol---serine O-phosphatidyltransferase: FTW_1351.
(3) Phosphatidylserine => Phosphatidylethanolamine. Phosphatidylserine <=> Phosphatidylethanolamine + CO2 (R02055, EC 4.1.1.65). Catalysed by phosphatidylserine decarboxylase: psd (FTW_1690).

Further reactions:
- Phosphatidylcholine => Choline phosphate + 1,2-Diacyl-sn-glycerol. Phosphatidylcholine + H2O <=> 1,2-Diacyl-sn-glycerol + Choline phosphate (R01312, EC 3.1.4.3). Catalysed by phospholipase C: FTW_1838.
- sn-Glycero-3-phosphocholine => sn-Glycerol 3-phosphate + Choline. sn-Glycero-3-phosphocholine + H2O <=> Choline + sn-Glycerol 3-phosphate (R01030, EC 3.1.4.46). Catalysed by glycerophosphoryl diester phosphodiesterase: FTW_1165, FTW_1512.
- sn-Glycerol 3-phosphate <=> Glycerone phosphate. sn-Glycerol 3-phosphate + NAD+ <=> Glycerone phosphate + NADH + H+ (R00842, EC 1.1.1.94). Catalysed by glycerol-3-phosphate dehydrogenase (NAD(P)+): gpsA (FTW_1309).
- 1-Acyl-sn-glycerol 3-phosphate => Phosphatidate. Phosphatidate + CoA <=> 1-Acyl-sn-glycerol 3-phosphate + Acyl-CoA (R02241, EC 2.3.1.51). Catalysed by 1-acyl-sn-glycerol-3-phosphate acyltransferase: FTW_0024, FTW_0025.
- sn-Glycerol 3-phosphate <=> Glycerone phosphate. sn-Glycerol 3-phosphate + NADP+ <=> Glycerone phosphate + NADPH + H+ (R00844, EC 1.1.1.94). Catalysed by glycerol-3-phosphate dehydrogenase (NAD(P)+): gpsA.
- sn-Glycerol 3-phosphate <=> Glycerone phosphate. sn-Glycerol 3-phosphate + FAD <=> Glycerone phosphate + FADH2 (R00848, EC 1.1.5.3). Catalysed by glycerol-3-phosphate dehydrogenase: FTW_0222.
- sn-Glycerol 3-phosphate => 1-Acyl-sn-glycerol 3-phosphate. Acyl phosphate + sn-Glycerol 3-phosphate <=> 1-Acyl-sn-glycerol 3-phosphate + Orthophosphate (R12241, EC 2.3.1.275). Catalysed by acyl phosphate:glycerol-3-phosphate acyltransferase: FTW_1156.
- Phosphatidylethanolamine => Ethanolamine phosphate + 1,2-Diacyl-sn-glycerol. Phosphatidylethanolamine + H2O <=> 1,2-Diacyl-sn-glycerol + Ethanolamine phosphate (R02052, EC 3.1.4.3). Catalysed by phospholipase C: FTW_1838.
- sn-Glycero-3-phosphoethanolamine => Ethanolamine + sn-Glycerol 3-phosphate. sn-Glycero-3-phosphoethanolamine + H2O <=> Ethanolamine + sn-Glycerol 3-phosphate (R01470, EC 3.1.4.46). Catalysed by glycerophosphoryl diester phosphodiesterase: FTW_1165, FTW_1512.
- CDP-diacylglycerol => Phosphatidylglycerophosphate. CDP-diacylglycerol + sn-Glycerol 3-phosphate <=> CMP + Phosphatidylglycerophosphate (R01801, EC 2.7.8.5). Catalysed by CDP-diacylglycerol---glycerol-3-phosphate 3-phosphatidyltransferase: pgsA (FTW_1762).
- Phosphatidylglycerol => 1,2-Diacyl-sn-glycerol + 1,2-Diacyl-sn-glycerol. Phosphatidylglycerol + H2O <=> 1,2-Diacyl-sn-glycerol + sn-Glycerol 3-phosphate (R02027, EC 3.1.4.3). Catalysed by phospholipase C: FTW_1838.
- Phosphatidylglycerol => Cardiolipin. 2 Phosphatidylglycerol <=> Cardiolipin + Glycerol (R07390, EC 2.7.8.-). Catalysed by cardiolipin synthase A/B: FTW_0905.
- CDP-diacylglycerol => Phosphatidylcholine. CDP-diacylglycerol + Choline <=> CMP + Phosphatidylcholine (R05794, EC 2.7.8.24). Catalysed by phosphatidylcholine synthase: FTW_0364.

Modules complete in this genome:
- Phosphatidylethanolamine (PE) biosynthesis, PA => PS => PE (M00093)
